AGORA2 Lachnospiraceae bacterium 5 1 57FAA: Phenylalanine metabolism
Organism: Lachnospiraceae bacterium 5 1 57FAA
9 reactions and 11 genes.
Reactions are grouped by the subsystem they have in other AGORA2 strains.

1. 3-deoxy-D-arabino-heptulosonate 7-phosphate synthetase, EC 4.1.2.15
   D-Erythrose 4-phosphate + H2O + Phosphoenolpyruvate -> 2-Dehydro-3-deoxy-D-arabino-heptonate 7-phosphate + phosphate  (cytoplasm)
   Genes: HMPREF0993_RS04340 and unknown genes

2. 3-dehydroquinate dehydratase, irreversible, EC 4.2.1.10
   3-Dehydroquinate -> 3-Dehydroshikimate + H2O  (cytoplasm)
   Genes: HMPREF0993_RS12805

3. shikimate dehydrogenase, EC 1.1.1.25
   3-Dehydroshikimate + H+ + NADPH <-> NADP+ + Shikimate  (cytoplasm)
   Genes: HMPREF0993_RS03965 or HMPREF0993_RS12820

4. shikimate kinase, EC 2.7.1.71
   ATP + Shikimate -> ADP + H+ + Shikimate 5-phosphate  (cytoplasm)
   Genes: HMPREF0993_RS07170 or HMPREF0993_RS04220

5. 3-phosphoshikimate 1-carboxyvinyltransferase, EC 2.5.1.19
   Phosphoenolpyruvate + Shikimate 5-phosphate <-> 5-O-(1-Carboxyvinyl)-3-phosphoshikimate + phosphate  (cytoplasm)
   Genes: HMPREF0993_RS11125

6. chorismate synthase, EC 4.2.3.5
   5-O-(1-Carboxyvinyl)-3-phosphoshikimate -> chorismate + phosphate  (cytoplasm)
   Genes: HMPREF0993_RS09910

7. L-arogenate:2-oxoglutarate aminotransferase, EC 2.6.1.57
   L-Arogenate + Oxaloacetate <-> L-aspartate + Prephenate  (cytoplasm)
   Genes: HMPREF0993_RS02145

8. prephenate dehydratase, EC 4.2.1.51
   H+ + Prephenate -> CO2 + H2O + keto-phenylpyruvate  (cytoplasm)
   Genes: HMPREF0993_RS12750

9. Phenylalanine Transaminase, EC 2.6.1.1, 2.6.1.42, 2.6.1.5, 2.6.1.57, 2.6.1.58, 2.6.1.9
   2-Oxoglutarate + L-phenylalanine <-> L-glutamate + keto-phenylpyruvate  (cytoplasm)
   Genes: HMPREF0993_RS02145 or (HMPREF0993_RS02140 and unknown gene)